One subsystem of AGORA2 Acinetobacter radioresistens NIPH 2130, a genome-scale metabolic model of Acinetobacter radioresistens NIPH 2130, version 2.01: 16 reactions and 8 genes.

1. 8-amino-7-oxononanoate synthase, EC 2.3.1.47
   L-alanine + H+ + Pimeloyl-CoA <=> 8-Amino-7-oxononanoate + CO2 + CoA  (cytosol)

2. adenosylmethionine-8-amino-7-oxononanoate transaminase, EC 2.6.1.62
   8-Amino-7-oxononanoate + S-Adenosyl-L-methionine <=> S-Adenosyl-4-methylthio-2-oxobutanoate + 7,8-Diaminononanoate  (cytosol)
   Genes: 1217674.3.2197.peg

3. dethiobiotin synthase, EC 6.3.3.3
   ATP + CO2 + 7,8-Diaminononanoate => ADP + Dethiobiotin + 3 H+ + phosphate  (cytosol)
   Genes: 1217674.3.2200.peg

4. Biotin synthase, EC 2.8.1.6
   S-Adenosyl-L-methionine + Dethiobiotin + Sulfur => Biotin + 5-Deoxyadenosine + H+ + L-methionine  (cytosol)
   Genes: 1217674.3.2807.peg

5. 8-amino-7-oxononanoate synthase (pimeloyl-ACP), EC 2.3.1.47
   L-alanine + H+ + Pimeloyl-ACP <=> 8-Amino-7-oxononanoate + acyl carrier protein + CO2  (cytosol)
   Genes: 1217674.3.peg.2198

6. biotin-carboxyl-carrier-protein:carbon-dioxide ligase (ADP-forming)
   Holocarboxylase (biotin covalent bound to Lys residue of apoC) + ATP + Bicarbonate => ADP + Carboxybiotin-carboxyl-carrier protein + H+ + phosphate  (cytosol)
   Genes: g.31202.CDS.502 and g.31202.CDS.2464 and g.31202.CDS.729 and unknown gene

7. Malonyl-CoA methyltransferase BioC, EC 2.1.1.197
   S-Adenosyl-L-methionine + Malonyl-CoA => S-Adenosyl-L-homocysteine + Malonyl-CoA methyl ester  (cytosol)

8. Malonyl-CoA condensation catalyzed by FabH
   H+ + Malonyl-[acyl-carrier protein] + Malonyl-CoA methyl ester => 3-ketoglutaryl-ACP methyl ester + CO2 + CoA  (cytosol)

9. 3-ketoacyl-ACP-reductase (FabG)
   3-ketoglutaryl-ACP methyl ester + H+ + NADPH => 3-hydroxyglutaryl-ACP methyl ester + NADP+  (cytosol)

10. 3-hydroxyacyl-ACP-dehydratase (FabZ)
   3-hydroxyglutaryl-ACP methyl ester => Enoylglutaryl-ACP methyl ester + H2O  (cytosol)

11. Enoyl-ACP-reductase (FabI)
   Enoylglutaryl-ACP methyl ester + H+ + NADPH => Glutaryl-ACP methyl ester + NADP+  (cytosol)

12. Glutaryl-ACP condensation catalyzed by FabB or FabF
   Glutaryl-ACP methyl ester + H+ + Malonyl-[acyl-carrier protein] => 3-ketopimeloyl-ACP methyl ester + acyl carrier protein + CO2  (cytosol)

13. 3-ketoacyl-ACP-reductase (FabG)
   3-ketopimeloyl-ACP methyl ester + H+ + NADPH => 3-hydroxypimeloyl-ACP methyl ester + NADP+  (cytosol)

14. 3-hydroxyacyl-ACP-dehydratase (FabZ)
   3-hydroxypimeloyl-ACP methyl ester => Enoylpimeloyl-ACP methyl ester + H2O  (cytosol)

15. Enoyl-ACP-reductase (FabI)
   Enoylpimeloyl-ACP methyl ester + H+ + NADPH => NADP+ + Pimeloyl-ACP methyl ester  (cytosol)

16. Cleavage of ester from pimeloyl-ACP methyl ester (BioH), EC 3.1.1.85
   H2O + Pimeloyl-ACP methyl ester => H+ + methanol + Pimeloyl-ACP  (cytosol)
   Genes: 1217674.3.2196_4.peg

Genes: 1217674.3.2197.peg, 1217674.3.peg.2198, g.31202.CDS.502, g.31202.CDS.2464, g.31202.CDS.729, 1217674.3.2807.peg, 1217674.3.2200.peg, 1217674.3.2196_4.peg

Subsystem: Biotin metabolism